One subsystem of results_no_weight_file (opencobra/cobratoolbox), a genome-scale metabolic model of Escherichia coli str. K-12 substr. MG1655: 138 reactions and 112 genes.
The model file names no subsystems; reactions are grouped by the subsystem or pathway that their identifiers have in BiGG, VMH, KEGG or MetaCyc, so a group may be only a fragment of its pathway.

- chor + gln-L → 4-amino-4-deoxychorismate + glu-L in the cytosol. 4-amino-4-deoxychorismate synthase (EC 2.6.1.85), encoded by (pabA) and (pabB).
- 4-amino-4-deoxychorismate → 4abz + H+ + pyr in the cytosol. 4-aminobenzoate synthase (EC 4.1.3.38), encoded by pabC.
- 4abz + 6-hydroxymethyl-dihydropterin pyrophosphate → dhpt + Diphosphate in the cytosol. dihydropteroate synthase (EC 2.5.1.15), encoded by folP.
- ATP C10H12N5O13P3 + dhpt + glu-L → ADP C10H12N5O10P2 + dhf + H+ + Phosphate in the cytosol. dihydrofolate synthase (EC 6.3.2.12, 6.3.2.17), encoded by folC.
- dhf + H+ + NADPH ⇌ NADP+ + thf in the cytosol. dihydrofolate reductase (EC 1.5.1.3), encoded by (folA) or (folM).
- g3p + H+ + pyr → CO2 + 1-deoxy-D-xylulose 5-phosphate in the cytosol. 1-deoxy-D-xylulose 5-phosphate synthase (EC 2.2.1.7), encoded by dxs.
- 1-deoxy-D-xylulose 5-phosphate + H+ + NADPH → 2-C-methyl-D-erythritol 4-phosphate + NADP+ in the cytosol. 1-deoxy-D-xylulose reductoisomerase (EC 1.1.1.267), encoded by dxr.
- 2-C-methyl-D-erythritol 4-phosphate + CTP C9H12N3O14P3 + H+ → 4-(cytidine 5'-diphospho)-2-C-methyl-D-erythritol + Diphosphate in the cytosol. 2-C-methyl-D-erythritol 4-phosphate cytidylyltransferase (EC 2.7.7.60), encoded by ispD.
- 4-(cytidine 5'-diphospho)-2-C-methyl-D-erythritol + ATP C10H12N5O13P3 → 2-phospho-4-(cytidine 5'-diphospho)-2-C-methyl-D-erythritol + ADP C10H12N5O10P2 + H+ in the cytosol. 4-(cytidine 5'-diphospho)-2-C-methyl-D-erythritol kinase (EC 2.7.1.148), encoded by ispE.
- 2-phospho-4-(cytidine 5'-diphospho)-2-C-methyl-D-erythritol → 2-C-methyl-D-erythritol 2,4-cyclodiphosphate + CMP C9H12N3O8P in the cytosol. 2-C-methyl-D-erythritol 2,4-cyclodiphosphate synthase (EC 4.6.1.12), encoded by ispF.
- 2-C-methyl-D-erythritol 2,4-cyclodiphosphate + NADH → 1-hydroxy-2-methyl-2-(E)-butenyl 4-diphosphate + H2O + NAD+ in the cytosol. 2C-methyl-D-erythritol 2,4 cyclodiphosphate dehydratase, encoded by ispG.
- 1-hydroxy-2-methyl-2-(E)-butenyl 4-diphosphate + H+ + NADH → dmpp + H2O + NAD+ in the cytosol. 1-hydroxy-2-methyl-2-(E)-butenyl 4-diphosphate reductase (dmpp) (EC 1.17.1.2), encoded by ispH.
- dmpp + ipdp → grdp + Diphosphate in the cytosol. dimethylallyltranstransferase (EC 2.5.1.1), encoded by ispA.
- grdp + ipdp → frdp + Diphosphate in the cytosol. geranyltranstransferase (EC 2.5.1.10), encoded by ispA.
- frdp + 5 ipdp → All-trans-Octaprenyl diphosphate + 5 Diphosphate in the cytosol. Octaprenyl pyrophosphate synthase (EC 2.5.1.90), encoded by ispB.
- 4hbz + All-trans-Octaprenyl diphosphate → 3-Octaprenyl-4-hydroxybenzoate + Diphosphate in the cytosol. Hydroxybenzoate octaprenyltransferase (EC 2.5.1.39), encoded by ubiA.
- 3-Octaprenyl-4-hydroxybenzoate + H+ → 2oph + CO2 in the cytosol. Octaprenyl-hydroxybenzoate decarboxylase (EC 4.1.1.98), encoded by (ubiD) or (ubiX).
- 2oph + 0.5 O2 → 2-Octaprenyl-6-hydroxyphenol in the cytosol. 2-Octaprenylphenol hydroxylase, encoded by ubiB.
- 2oph + 2 ATP C10H12N5O13P3 + 3 H2O + NAD+ → 2-Octaprenyl-6-hydroxyphenol + 2 ADP C10H12N5O10P2 + 3 H+ + NADH + 2 Phosphate in the cytosol. 2-Octaprenylphenol hydroxylase (anaerobic), no gene assigned.
- frdp + 8 ipdp → 8 Diphosphate + Undecaprenyl diphosphate in the cytosol. Undecaprenyl diphosphate synthase (EC 2.5.1, 2.5.1.31, 2.5.1.), encoded by ispU.
- ipdp ⇌ dmpp in the cytosol. isopentenyl-diphosphate D-isomerase (EC 5.3.3.2), encoded by idi.
- 1-hydroxy-2-methyl-2-(E)-butenyl 4-diphosphate + H+ + NADH → H2O + ipdp + NAD+ in the cytosol. 1-hydroxy-2-methyl-2-(E)-butenyl 4-diphosphate reductase (ipdp) (EC 1.17.1.2), encoded by ispH.
- 1-deoxy-D-xylulose 5-phosphate + NAD+ + O-Phospho-4-hydroxy-L-threonine → CO2 + 2 H2O + H+ + NADH + Pyridoxine 5'-phosphate + Phosphate in the cytosol. Pyridoxine 5'-phosphate synthase, encoded by pdxJ and pdxA.
- NAD+ + Pyridoxine 5'-phosphate → H+ + NADH + Pyridoxal 5'-phosphate in the cytosol. pyridoxine 5'-phosphate oxidase (anaerboic, no gene assigned.
- ala-D + Pyridoxal 5'-phosphate → Pyridoxamine 5'-phosphate + pyr in the cytosol. D-alanine transaminase, encoded by (glyA) or (ltaE).
- H2O + Pyridoxamine 5'-phosphate → Phosphate + Pyridoxamine in the cytosol. hypothetical enyme (EC 3.1.3.74), no gene assigned.
- ATP C10H12N5O13P3 + Pyridoxamine → ADP C10H12N5O10P2 + H+ + Pyridoxamine 5'-phosphate in the cytosol. pyridoxamine kinase (EC 2.7.1.35), encoded by pdxK.
- H2O + O2 + Pyridoxamine 5'-phosphate → h2o2 + Ammonium + Pyridoxal 5'-phosphate in the cytosol. pyridoxamine 5'-phosphate oxidase (EC 1.4.3.5), encoded by pdxH.
- ala-L + Pyridoxal 5'-phosphate → Pyridoxamine 5'-phosphate + pyr in the cytosol. alanine transaminase, encoded by (ltaE) or (glyA).
- H2O + Pyridoxal 5'-phosphate → Phosphate + pydx in the cytosol. Pyridoxal 5-phosphate phosphatase (EC 3.1.3.74), no gene assigned.
- ATP C10H12N5O13P3 + pydx → ADP C10H12N5O10P2 + H+ + Pyridoxal 5'-phosphate in the cytosol. pyridoxal kinase (EC 2.7.1.35), encoded by (pdxK) or (pdxY).
- O2 + Pyridoxine 5'-phosphate → h2o2 + Pyridoxal 5'-phosphate in the cytosol. pyridoxine 5'-phosphate oxidase (EC 1.4.3.5), encoded by pdxH.
- H2O + Pyridoxine 5'-phosphate → Phosphate + Pyridoxine in the cytosol. Pyridoxine 5-phosphate phosphatase (EC 3.1.3.74), no gene assigned.
- ATP C10H12N5O13P3 + Pyridoxine → ADP C10H12N5O10P2 + H+ + Pyridoxine 5'-phosphate in the cytosol. pyridoxine kinase (EC 2.7.1.35), encoded by pdxK.
- ATP C10H12N5O13P3 + cys-L + 1-deoxy-D-xylulose 5-phosphate + tyr-L → 4hba + 4-Methyl-5-(2-phosphoethyl)-thiazole + ala-L + AMP C10H12N5O7P + CO2 + H2O + H+ + Diphosphate in the cytosol. thiazole phosphate synthesis, encoded by (thiG and thiH) and (thiS) and (thiI) and (thiF) and (iscS).
- 2-Methyl-4-amino-5-hydroxymethylpyrimidine diphosphate + 4-Methyl-5-(2-phosphoethyl)-thiazole + H+ → Diphosphate + Thiamin monophosphate in the cytosol. thiamine-phosphate diphosphorylase (EC 2.5.1.3), encoded by thiE.
- ATP C10H12N5O13P3 + Thiamin monophosphate → ADP C10H12N5O10P2 + Thiamine diphosphate in the cytosol. thiamine-phosphate kinase (EC 2.7.4.16), encoded by thiL.
- H2O + Thiamine diphosphate → H+ + Phosphate + Thiamin monophosphate in the cytosol. thiamin pyrophosphatase (EC 3.6.1, 3.6.1.-, 3.6.1.15), encoded by nudJ.
- ATP C10H12N5O13P3 + cys-L + glu-L → ADP C10H12N5O10P2 + Gamma-L-Glutamyl-L-cysteine + H+ + Phosphate in the cytosol. gamma-glutamylcysteine synthetase (EC 6.3.2.2), encoded by gshA.
- ATP C10H12N5O13P3 + Gamma-L-Glutamyl-L-cysteine + gly → ADP C10H12N5O10P2 + Reduced glutathione + H+ + Phosphate in the cytosol. glutathione synthetase (EC 6.3.2.3), encoded by gshB.
- fald + Reduced glutathione ⇌ Hydroxymethylglutathione in the cytosol. formaldehyde glutathione ligase (spontaneous) (EC 4.4.1.22), spontaneous (no gene).
- Hydroxymethylglutathione + NAD+ ⇌ S-Formylglutathione + H+ + NADH in the cytosol. formaldehyde dehydrogenase (EC 1.1.1, 1.1.1.284), encoded by frmA.
- S-Formylglutathione + H2O → for + Reduced glutathione + H+ in the cytosol. S-Formylglutathione hydralase (EC 3.1.2.12), encoded by (yeiG) or (frmB).
- Oxidized glutathione + H+ + NADPH ⇌ 2 Reduced glutathione + NADP+ in the cytosol. glutathione oxidoreductase (EC 1.8.1.7), encoded by gor.
- ATP C10H12N5O13P3 + glu-L + TRNA (Glu) → AMP C10H12N5O7P + L-Glutamyl-tRNA(Glu) + Diphosphate in the cytosol. Glutamyl-tRNA synthetase (EC 6.1.1, 6.1.1.17, 6.1.1.24), encoded by gltX.
- L-Glutamyl-tRNA(Glu) + H+ + NADPH → L-Glutamate 1-semialdehyde + NADP+ + TRNA (Glu) in the cytosol. glutamyl-tRNA reductase (EC 1.2.1.70), encoded by hemA.
- L-Glutamate 1-semialdehyde ⇌ 5aop in the cytosol. glutamate-1-semialdehyde aminotransferase (EC 5.4.3.8), encoded by hemL.
- 2 5aop → 2 H2O + H+ + Porphobilinogen in the cytosol. porphobilinogen synthase (EC 4.2.1.24), encoded by hemB.
- H2O + 4 Porphobilinogen → Hydroxymethylbilane + 4 Ammonium in the cytosol. hydroxymethylbilane synthase (EC 2.5.1.61, 4.3.1.8), encoded by hemC.
- Hydroxymethylbilane → H2O + Uroporphyrinogen III in the cytosol. uroporphyrinogen-III synthase (EC 4.2.1.75), encoded by hemD.
- 2 amet + Uroporphyrinogen III → 2 S-Adenosyl-L-homocysteine + dscl + H+ in the cytosol. uroporphyrinogen methyltransferase (EC 2.1.1.107), encoded by (hemX) or (cysG).
- dscl + NAD+ → H+ + NADH + scl in the cytosol. sirohydrochlorin dehydrogenase (NAD) (EC 1.3.1.76), encoded by cysG.
- fe2 + scl → 3 H+ + Siroheme C42H36FeN4O16 in the cytosol. sirohydrochlorin ferrochelatase (EC 4.99.1.4), encoded by cysG.
- 4 H+ + Uroporphyrinogen III → 4 CO2 + Coproporphyrinogen III in the cytosol. uroporphyrinogen decarboxylase (uroporphyrinogen III) (EC 4.1.1.37), encoded by hemE.
- Coproporphyrinogen III + 2 H+ + O2 → 2 CO2 + 2 H2O + Protoporphyrinogen IX in the cytosol. coproporphyrinogen oxidase (O2 required) (EC 1.3.3.3), encoded by hemF.
- 1.5 O2 + Protoporphyrinogen IX → 3 H2O + ppp9 in the cytosol. protoporphyrinogen oxidase (aerobic) (EC 1.3.3.4), encoded by hemG.
- fe2 + ppp9 → 2 H+ + Protoheme C34H30FeN4O4 in the cytosol. Ferrochelatase (EC 4.99.1.1), encoded by hemH.
- 3 fum + Protoporphyrinogen IX → ppp9 + 3 succ in the cytosol. protoporphyrinogen oxidase (anaerobic) (EC 1.3.3.4), encoded by hemG.
- 2 amet + Coproporphyrinogen III → 2 CO2 + 2 dad-5 + 2 met-L + Protoporphyrinogen IX in the cytosol. Oxygen Independent coproporphyrinogen-III oxidase (EC 1.3.98.3, 1.3.99.22), encoded by hemN.
- dad-5 + H2O → 5'-deoxyribose + ade in the cytosol. 5'-deoxyadenosine nuclosidase, encoded by mtn.
- glu-L + ohpb ⇌ akg + O-Phospho-4-hydroxy-L-threonine in the cytosol. O-Phospho-4-hydroxy-L-threonine:2-oxoglutarate aminotransferase (EC 2.6.1.52), encoded by serC.
- air + H2O + NAD+ → 4-Amino-2-methyl-5-phosphomethylpyrimidine + 2 for + 3 H+ + NADH in the cytosol. 4-amino-2-methyl-5-phosphomethylpyrimidine synthetase, encoded by thiC.
- 4-Amino-2-methyl-5-phosphomethylpyrimidine + ATP C10H12N5O13P3 → 2-Methyl-4-amino-5-hydroxymethylpyrimidine diphosphate + ADP C10H12N5O10P2 in the cytosol. phosphomethylpyrimidine kinase (EC 2.7.4.7), encoded by thiD.
- 2-Methyl-4-amino-5-hydroxymethylpyrimidine diphosphate + H2O → 4-Amino-2-methyl-5-phosphomethylpyrimidine + H+ + Phosphate in the cytosol. 2-Methyl-4-amino-5-hydroxymethylpyrimidine diphosphatase, encoded by (cof) or (nudJ).
- asp-L + H+ → ala-B + CO2 in the cytosol. aspartate 1-decarboxylase (EC 4.1.1.11, 4.1.1.15), encoded by panD.
- ala-B + ATP C10H12N5O13P3 + (R)-Pantoate → AMP C10H12N5O7P + H+ + (R)-Pantothenate + Diphosphate in the cytosol. pantothenate synthase (EC 6.3.2.1), encoded by panC.
- ATP C10H12N5O13P3 + (R)-Pantothenate → D-4'-Phosphopantothenate + ADP C10H12N5O10P2 + H+ in the cytosol. pantothenate kinase (EC 2.7.1.33), encoded by coaA.
- D-4'-Phosphopantothenate + CTP C9H12N3O14P3 + cys-L → N-((R)-4-Phosphopantothenoyl)-L-cysteine + CMP C9H12N3O8P + H+ + Diphosphate in the cytosol. phosphopantothenate-cysteine ligase (EC 6.3.2.5), encoded by dfp.
- N-((R)-4-Phosphopantothenoyl)-L-cysteine + H+ → CO2 + Pantetheine 4'-phosphate in the cytosol. phosphopantothenoylcysteine decarboxylase (EC 4.1.1.36), encoded by dfp.
- ATP C10H12N5O13P3 + H+ + Pantetheine 4'-phosphate → Dephospho-CoA + Diphosphate in the cytosol. pantetheine-phosphate adenylyltransferase (EC 2.7.7.3), encoded by coaD.
- ATP C10H12N5O13P3 + Dephospho-CoA → ADP C10H12N5O10P2 + CoA + H+ in the cytosol. dephospho-CoA kinase (EC 2.7.1.24), encoded by coaE.
- asp-L + q8 → H+ + iasp + q8h2 in the cytosol. L-aspartate oxidase, encoded by nadB.
- dhap + iasp → 2 H2O + Phosphate + quln in the cytosol. quinolinate synthase (EC 2.5.1.72), encoded by nadA.
- 2 H+ + prpp + quln → CO2 + Nicotinate D-ribonucleotide + Diphosphate in the cytosol. nicotinate-nucleotide diphosphorylase (carboxylating) (EC 2.4.2.19), encoded by nadC.
- asp-L + mqn8 → H+ + iasp + mql8 in the cytosol. L-aspartate oxidase, encoded by nadB.
- asp-L + fum → H+ + iasp + succ in the cytosol. L-aspartate oxidase (EC 1.5.99), encoded by nadB.
- asp-L + O2 → h2o2 + H+ + iasp in the cytosol. L-aspartate oxidase (EC 1.4.3.16), encoded by nadB.
- chor → 4hbz + pyr in the cytosol. Chorismate pyruvate lyase (EC 4.1.3.40), encoded by ubiC.
- ru5p-D → db4p + for + H+ in the cytosol. 3,4-Dihydroxy-2-butanone-4-phosphate synthase (EC 4.1.99.12), encoded by ribB.
- 4-(1-D-Ribitylamino)-5-aminouracil + db4p → dmlz + 2 H2O + Phosphate in the cytosol. riboflavin synthase (EC 2.5.1.78, 2.5.1.9), encoded by ribC.
- 2 dmlz → 4-(1-D-Ribitylamino)-5-aminouracil + Riboflavin C17H20N4O6 in the cytosol. riboflavin synthase (EC 2.5.1.9), encoded by ribE.
- H+ + NADPH + Riboflavin C17H20N4O6 → NADP+ + Reduced riboflavin in the cytosol. flavin reductase (EC 1.5.1.30, 1.5.1.41), encoded by (fre) or (cysJ and cysI).
- H+ + NADH + Riboflavin C17H20N4O6 → NAD+ + Reduced riboflavin in the cytosol. flavin reductase (NAD) (EC 1.5.1.36, 1.5.1.41), encoded by fre.
- ATP C10H12N5O13P3 + Riboflavin C17H20N4O6 → ADP C10H12N5O10P2 + FMN C17H19N4O9P + H+ in the cytosol. riboflavin kinase (EC 2.7.1.26), encoded by ribF.
- ATP C10H12N5O13P3 + FMN C17H19N4O9P + H+ → FAD + Diphosphate in the cytosol. FMN adenylyltransferase (EC 2.7.7.2), encoded by ribF.
- FMN C17H19N4O9P + H+ + NADH → Reduced FMN + NAD+ in the cytosol. FMN reductase (EC 1.5.1.-, 1.5.1.36, 1.5.1.39), encoded by (fre) or (ssuE).
- FMN C17H19N4O9P + H+ + NADPH → Reduced FMN + NADP+ in the cytosol. FMN reductase (EC 1.5.1.-, 1.5.1.38, 1.5.1.39), encoded by (ssuE) or (fre) or (cysJ and cysI).
- 2,3-dihydroxybenzoylserine + H2O → 2,3-Dihydroxybenzoate + ser-L in the cytosol. 2,3-dihydroxybenzoylserine hydrolase, no gene assigned.
- 2,3-Dihydro-2,3-dihydroxybenzoate + NAD+ ⇌ 2,3-Dihydroxybenzoate + H+ + NADH in the cytosol. 2,3-dihydro-2,3-dihydroxybenzoate dehydrogenase (EC 1.3.1.28), encoded by entA.
- 2,3-Dihydroxybenzoate + ATP C10H12N5O13P3 + H+ → (2,3-Dihydroxybenzoyl)adenylate + Diphosphate in the cytosol. 2,3-dihydroxybenzoate adenylate synthase (EC 2.7.7.58), encoded by entE.
- 3 (2,3-Dihydroxybenzoyl)adenylate + 3 L-seryl-AMP → 6 AMP C10H12N5O7P + Enterochelin + 9 H+ in the cytosol. enterochelin synthase, encoded by entD.
- ATP C10H12N5O13P3 + H+ + ser-L ⇌ Diphosphate + L-seryl-AMP in the cytosol. (L-seryl)adenylate synthase, encoded by entF.
- e4p + H2O + NAD+ ⇌ 4per + 2 H+ + NADH in the cytosol. Erythrose 4-phosphate dehydrogenase (EC 1.2.1.72), encoded by epd.
- 4per + NAD+ ⇌ H+ + NADH + ohpb in the cytosol. Erythronate 4-phosphate (4per) dehydrogenase (EC 1.1.1.290), encoded by pdxB.
- FAD + H+ + NADH → FADH2 + NAD+ in the cytosol. FAD reductase (EC 1.5.1.36, 1.5.1.37, 1.5.1.45), encoded by fre.
- FAD + H+ + NADPH → FADH2 + NADP+ in the cytosol. FAD reductase (EC 1.5.1.30, 1.5.1.45), encoded by cysJ and cysI.
- FADH2 + 2 fe3 → FAD + 2 fe2 + 2 H+ in the cytosol. Fe(III) reduction, encoded by fre.
- ATP C10H12N5O13P3 + GDP C10H12N5O11P2 → AMP C10H12N5O7P + H+ + Guanosine 3',5'-bis(diphosphate) in the cytosol. GDP diphosphokinase (EC 2.7.6.5), encoded by (relA) or (spoT).
- H2O + Guanosine 3',5'-bis(diphosphate) → GDP C10H12N5O11P2 + Diphosphate in the cytosol. guanosine-3',5'-bis(diphosphate) 3'-diphosphatase (EC 3.1.7.2), encoded by spoT.
- Reduced glutathione + H2O → cgly + glu-L in the periplasm. glutathione hydralase (periplasmic) (EC 3.4.19, 3.4.19.13), encoded by ggt.
- GTP C10H12N5O14P3 + H2O → ahdt + for + H+ in the cytosol. GTP cyclohydrolase I (EC 3.5.4.16), encoded by folE.
- ahdt + H2O → Dihydroneopterin monophosphate + H+ + Diphosphate in the cytosol. Dihydroneopterin triphosphate pyrophosphatase (EC 3.6.1.67), encoded by (nudB) or (mutT).
- Dihydroneopterin monophosphate + H2O → Dihydroneopterin + Phosphate in the cytosol. Dihydroneopterin monophosphate dephosphorylase (EC 3.6.1, 3.6.1.-), no gene assigned.
- Dihydroneopterin → 6-hydroxymethyl dihydropterin + Glycolaldehyde in the cytosol. dihydroneopterin aldolase, encoded by folB.
- 6-hydroxymethyl dihydropterin + ATP C10H12N5O13P3 → 6-hydroxymethyl-dihydropterin pyrophosphate + AMP C10H12N5O7P + H+ in the cytosol. 6-hydroxymethyl-dihydropterin pyrophosphokinase (EC 2.7.6.3), encoded by folK.
- GTP C10H12N5O14P3 + 3 H2O → 2,5-Diamino-6-(ribosylamino)-4-(3H)-pyrimidinone 5'-phosphate + for + 2 H+ + Diphosphate in the cytosol. GTP cyclohydrolase II (25drapp) (EC 3.5.4.25), encoded by ribA.
- 2,5-Diamino-6-(ribosylamino)-4-(3H)-pyrimidinone 5'-phosphate + H2O + H+ → 5-Amino-6-(5'-phosphoribosylamino)uracil + Ammonium in the cytosol. diaminohydroxyphosphoribosylaminopryrimidine deaminase (25drapp) (EC 3.5.4.26), encoded by ribD.
- 5-Amino-6-(5'-phosphoribosylamino)uracil + H+ + NADPH → 5-Amino-6-(5'-phosphoribitylamino)uracil + NADP+ in the cytosol. 5-amino-6-(5-phosphoribosylamino)uracil reductase (EC 1.1.1.193), encoded by ribD.
- 5-Amino-6-(5'-phosphoribitylamino)uracil + H2O → 4-(1-D-Ribitylamino)-5-aminouracil + Phosphate in the cytosol. pyrimidine phosphatase (EC 3.1.3.-, 3.1.3.104), no gene assigned.
- ATP C10H12N5O13P3 + GTP C10H12N5O14P3 → AMP C10H12N5O7P + Guanosine 3'-diphosphate 5'-triphosphate + H+ in the cytosol. GTP diphosphokinase (EC 2.7.6.5), encoded by relA.
- Guanosine 3'-diphosphate 5'-triphosphate + H2O → H+ + Phosphate + Guanosine 3',5'-bis(diphosphate) in the cytosol. guanosine-5'-triphosphate,3'-diphosphate diphosphatase (EC 3.6.1.11, 3.6.1.40), encoded by gpp.
- chor ⇌ Isochorismate in the cytosol. isochorismate synthase (EC 5.4.4.2), encoded by menF.
- H2O + Isochorismate → 2,3-Dihydro-2,3-dihydroxybenzoate + pyr in the cytosol. isochorismatase (EC 3.3.2.1), encoded by entB.
- chor → Isochorismate in the cytosol. Isochorismate Synthase, encoded by entC.
- 3mob + H2O + 5,10-Methylenetetrahydrofolate → 2dhp + thf in the cytosol. 3-methyl-2-oxobutanoate hydroxymethyltransferase (EC 2.1.2.11), encoded by panB.
- 2dhp + H+ + NADPH → NADP+ + (R)-Pantoate in the cytosol. 2-dehydropantoate 2-reductase (EC 1.1.1.169), encoded by (panE) or (ilvC).
- H2O + NAD+ → AMP C10H12N5O7P + 2 H+ + NMN C11H14N2O8P in the cytosol. NAD diphosphatase (EC 3.6.1.22, 3.6.1.9), encoded by (ligA) or (nudC).
- ATP C10H12N5O13P3 + H+ + NMN C11H14N2O8P → NAD+ + Diphosphate in the cytosol. nicotinamide-nucleotide adenylyltransferase (EC 2.7.7.1, 2.7.7.18), encoded by (nadD) or (nadR).
- H2O + NMN C11H14N2O8P → Ammonium + Nicotinate D-ribonucleotide in the cytosol. nicotinamide-nucleotide amidase (EC 3.5.1.42), no gene assigned.
- H2O + NMN C11H14N2O8P → H+ + ncam + r5p in the cytosol. NMN nucleosidase (EC 3.2.2.14), no gene assigned.
- H2O + ncam → nac + Ammonium in the cytosol. nicotinamidase (EC 3.5.1.19), encoded by pncA.
- ATP C10H12N5O13P3 + H2O + nac + prpp → ADP C10H12N5O10P2 + Nicotinate D-ribonucleotide + Phosphate + Diphosphate in the cytosol. nicotinic acid mononucleotide pyrophosphorylase (EC 6.3.4.21), encoded by pncB.
- ATP C10H12N5O13P3 + NAD+ → ADP C10H12N5O10P2 + H+ + NADP+ in the cytosol. NAD kinase (EC 2.7.1.23), encoded by nadK.
- H2O + NAD+ → ADPribose C15H21N5O14P2 + H+ + ncam in the cytosol. NAD nucleosidase (EC 3.2.2.5, 3.2.2.6, 3.5.1.-), no gene assigned.
- H2O + NADP+ → NAD+ + Phosphate in the cytosol. NADP phosphatase (EC 3.1.3.-, 3.1.3.1, 3.1.3.2), no gene assigned.
- ATP C10H12N5O13P3 + dnad + Ammonium → AMP C10H12N5O7P + H+ + NAD+ + Diphosphate in the cytosol. NAD synthase (nh3) (EC 6.3.1.5, 6.3.5.1), encoded by nadE.
- ATP C10H12N5O13P3 + thm → ADP C10H12N5O10P2 + H+ + Thiamin monophosphate in the cytosol. thiamine kinase (EC 2.7.1.89), encoded by thiK.
- CoA + Apoprotein → ACP + H+ + pap in the cytosol. Acyl-carrier protein synthase (EC 2.7.8.7), no gene assigned.
- ATP C10H12N5O13P3 + Adenosyl cobinamide → ADP C10H12N5O10P2 + H+ + Adenosyl cobinamide phosphate in the cytosol. Adenosyl cobinamide kinase (EC 2.7.1.156), no gene assigned.
- GTP C10H12N5O14P3 + H+ + Adenosyl cobinamide phosphate → Diphosphate + Adenosine-GDP-cobinamide in the cytosol. Adenosyl cobinamide phosphate guanyltransferase (EC 2.7.7.62), no gene assigned.
- N1-(alpha-D-ribosyl)-5,6-dimethylbenzimidazole + Adenosine-GDP-cobinamide → GMP C10H12N5O8P + H+ + Adenosylcobalamin in the cytosol. Adenosylcobalamin 5'-phosphate synthase (EC 2.7.8.26), no gene assigned.
- ATP C10H12N5O13P3 + 4-Methyl-5-(2-hydroxyethyl)-thiazole → 4-Methyl-5-(2-phosphoethyl)-thiazole + ADP C10H12N5O10P2 + H+ in the cytosol. GBBTNtex (EC 2.7.1.50), no gene assigned.
- ATP C10H12N5O13P3 + 4-Amino-5-hydroxymethyl-2-methylpyrimidine → 4-Amino-2-methyl-5-phosphomethylpyrimidine + ADP C10H12N5O10P2 + H+ in the cytosol. GLYBt2pp (EC 2.7.1.49), no gene assigned.
- 0.5 O2 + 2-Octaprenyl-3-methyl-6-methoxy- 1,4-benzoquinol → 2-Octaprenyl-3-methyl-5-hydroxy-6-methoxy-1,4-benzoquinol in the cytosol. MTRK, no gene assigned.
- 2 ATP C10H12N5O13P3 + 3 H2O + NAD+ + 2-Octaprenyl-3-methyl-6-methoxy- 1,4-benzoquinol → 2 ADP C10H12N5O10P2 + 3 H+ + NADH + 2 Phosphate + 2-Octaprenyl-3-methyl-5-hydroxy-6-methoxy-1,4-benzoquinol in the cytosol. MTRPOX, no gene assigned.
- 0.5 O2 + 2-Octaprenyl-6-methoxyphenol → 2-Octaprenyl-6-methoxy-1,4-benzoquinol in the cytosol. NAtex, no gene assigned.
- 2 ATP C10H12N5O13P3 + 3 H2O + NAD+ + 2-Octaprenyl-6-methoxyphenol → 2 ADP C10H12N5O10P2 + 3 H+ + NADH + 2 Phosphate + 2-Octaprenyl-6-methoxy-1,4-benzoquinol in the cytosol. NI2tex, no gene assigned.
- 2-Succinyl-6-hydroxy-2,4-cyclohexadiene-1-carboxylate → H2O + O-Succinylbenzoate in the cytosol. OMMBLHX (EC 4.2.1.113), no gene assigned.

Subsystem: Cofactor and Prosthetic Group Biosynthesis